adenosylcobinamideGDP salvage from cobinamide II in an organism or community that the file does not name
Subsystem of output_orthofinder_from_ec042 (PaulineGHG/aucomana), a genome-scale metabolic model of an organism or community that the file does not name. It holds 3 reactions and 3 genes.

1. bifunctional adenosylcobalamin biosynthesis protein [includes adenosylcobinamide kinase; adenosylcobinamide-phosphate guanylyltransferase]
   H+ + adenosyl-cobinamide phosphate + GTP -> adenosylcobinamide-GDP + diphosphate  (cytosol)
   Genes: c2479

2. ethanolamine utilization cobalamin adenosyltransferase
   2 ATP + 2 [corrinoid adenosyltranferase]-cob(I)inamide -> 2 adenosylcobinamide + 2 triphosphate + 2 a  (cytosol)
   Genes: (c2984) or (c1735) or (c1735)

3. ethanolamine utilization cobalamin adenosyltransferase
   cob(II)inamide + a -> [corrinoid adenosyltranferase]-cob(II)inamide  (cytosol)
   Genes: (c2984) or (c1735) or (c1735)